KBase model GCF_000730245.1: Vitamin B6 metabolism
Organism: endosymbiont of Acanthamoeba sp. UWC8
5 reactions and 2 genes.
The model file names no subsystems; reactions are grouped by the subsystem or pathway that their identifiers have in BiGG, VMH, KEGG or MetaCyc, so a group may be only a fragment of its pathway.

1. D-erythrose 4-phosphate:NAD+ oxidoreductase, EC 1.2.1.72
   H2O + NAD + D-Erythrose4-phosphate -> NADH + 2 H+ + 4-Phosphoerythronate  (cytosol)
   Genes: I862_RS05495

2. ATP:pyridoxal 5'-phosphotransferase, EC 2.7.1.35
   ATP + Pyridoxal <-> ADP + Pyridoxal phosphate + H+  (cytosol)
   Genes: I862_RS04065

3. ATP:pyridoxine 5'-phosphotransferase, EC 2.7.1.-, 2.7.1.35
   ATP + Pyridoxol <-> ADP + H+ + Pyridoxine phosphate  (cytosol)
   Genes: I862_RS04065

4. ATP:pyridoxal 5'-phosphotransferase, EC 2.7.1.35
   ATP + PM <-> ADP + H+ + Pyridoxamine phosphate  (cytosol)
   Genes: I862_RS04065

5. Pyridoxal 5-phosphate synthase
   L-Glutamine + Glyceraldehyde3-phosphate + D-Ribulose5-phosphate -> 3 H2O + Phosphate + Pyridoxal phosphate + L-Glutamate + H+  (cytosol)